One subsystem of filtered-Reactions.tbl (DriesClose/Validation-PaRMMoSaHN), a genome-scale metabolic model of an organism or community that the file does not name: 13 reactions and 4 genes.

- H+ + NADH + Menaquinone 7 -> NAD + mql7 in the cytosol. quinone reductase (EC 7.1.1.2, 1.6.5.3), encoded by KDHFCO_00385 or KDHFCO_01890.
- H+ + NADH + Q -> NAD + QH2 in the cytosol. NADH:ubiquinone oxidoreductase (EC 7.1.1.2, 1.6.5.3), encoded by KDHFCO_01890 or KDHFCO_09010 or KDHFCO_09015.
- 5 H+ [cytosol] + NADH [cytosol] + Ubiquinone-8 [cytosol] <-> NAD [cytosol] + 4 H+ [extracellular space] + Ubiquinol-8 [cytosol]. NADH dehydrogenase (ubiquinone-8 & 3 protons) (periplasm) (EC 7.1.1.2, 1.6.5.3), encoded by KDHFCO_01890.
- H+ + NADH + Ubiquinone-8 -> NAD + Ubiquinol-8 in the cytosol. dihydronicotinamide adenine dinucleotide-coenzyme Q reductase (EC 7.1.1.2, 1.6.5.3), encoded by KDHFCO_01890.
- H+ + NADH + Ubiquinone-6 -> NAD + Ubiquinol-6 in the cytosol. Complex I dehydrogenase (EC 7.1.1.2, 1.6.5.3), encoded by KDHFCO_01890.
- 5 H+ [cytosol] + NADH [cytosol] + Menaquinone 7 [cytosol] -> NAD [cytosol] + 4 H+ [extracellular space] + mql7 [cytosol]. NADH dehydrogenase (menaquinone-7 & 4 protons) (EC 7.1.1.2, 1.6.5.3), encoded by KDHFCO_01890.
- 5 H+ [cytosol] + NADH [cytosol] + methylmenaquinone 7 [cytosol] <-> NAD [cytosol] + 4 H+ [extracellular space] + methymenaquinol 7 [cytosol]. NADH dehydrogenase (methylmenaquinone-7 & 4 protons) (EC 7.1.1.2, 1.6.5.3), encoded by KDHFCO_01890.
- H+ + NADH + Menaquinone 8 -> NAD + Menaquinol 8 in the cytosol. NADH dehydrogenase (menaquinone-8 & 0 protons) (EC 7.1.1.2, 1.6.5.3), encoded by KDHFCO_01890.
- NAD [cytosol] + 3 H+ [extracellular space] + Menaquinol 8 [cytosol] -> 4 H+ [cytosol] + NADH [cytosol] + Menaquinone 8 [cytosol]. NADH dehydrogenase (menaquinone-8 & 3 protons) (periplasm) (EC 7.1.1.2, 1.6.5.3), encoded by KDHFCO_01890.
- 3 H+ [cytosol] + NADH [cytosol] + Menaquinone 8 [cytosol] -> NAD [cytosol] + 2 H+ [extracellular space] + Menaquinol 8 [cytosol]. NADH dehydrogenase (menaquinone-8 & 2 protons) (EC 7.1.1.2, 1.6.5.3), encoded by KDHFCO_01890.
- NAD [cytosol] + 3 H+ [extracellular space] + 2-Demethylmenaquinol 8 [cytosol] -> 4 H+ [cytosol] + NADH [cytosol] + 2-Demethylmenaquinone 8 [cytosol]. NADH dehydrogenase (demethylmenaquinone-8 & 3 protons) (periplasm) (EC 7.1.1.2, 1.6.5.3), encoded by KDHFCO_01890.
- H+ + NADH + 2-Demethylmenaquinone 8 -> NAD + 2-Demethylmenaquinol 8 in the cytosol. quinone reductase (EC 7.1.1.2, 1.6.5.3), encoded by KDHFCO_00385 or KDHFCO_01890.
- 3.8 H+ [cytosol] + NADH [cytosol] + 2-Demethylmenaquinone 8 [cytosol] -> NAD [cytosol] + 2.8 H+ [extracellular space] + 2-Demethylmenaquinol 8 [cytosol]. NADH dehydrogenase (demethylmenaquinone-8 & 2.8 protons) (EC 7.1.1.2, 1.6.5.3), encoded by KDHFCO_01890.

Subsystem: NADH to cytochrome bo oxidase electron transfer I